Pathway: Biosynthesis of amino acids - Acinetobacter sp. C26M
KEGG pathway accz01230
Organism: Acinetobacter sp. C26M
Derived from the reference map by orthology, which does not show that the pathway is active here.
Only part of this genome's gene assignments is listed here.
Class: Pathway map

## Ornithine biosynthesis, glutamate => ornithine (module M00028, partly present)
(1) L-Glutamate => N-Acetyl-L-glutamate. Acetyl-CoA + L-Glutamate <=> CoA + N-Acetyl-L-glutamate (R00259, EC 2.3.1.1). Catalysed by amino-acid N-acetyltransferase: argA (NDN11_17840).
(2) N-Acetyl-L-glutamate => N-Acetyl-L-glutamate 5-phosphate. ATP + N-Acetyl-L-glutamate <=> ADP + N-Acetyl-L-glutamate 5-phosphate (R02649, EC 2.7.2.8). Catalysed by acetylglutamate kinase: argB (NDN11_04550).
(3) N-Acetyl-L-glutamate 5-phosphate => N-Acetyl-L-glutamate 5-semialdehyde. N-Acetyl-L-glutamate 5-semialdehyde + Orthophosphate + NADP+ <=> N-Acetyl-L-glutamate 5-phosphate + NADPH + H+ (R03443, EC 1.2.1.38). Catalysed by N-acetyl-gamma-glutamyl-phosphate reductase: argC (NDN11_08355).
(4) N-Acetyl-L-glutamate 5-semialdehyde => N-Acetylornithine. Reaction R02283.
(5) N-Acetylornithine => L-Ornithine. Reaction R00669 or R02282.

## Further reactions
  Pyruvate => (S)-2-Acetolactate. (S)-2-Acetolactate + CO2 <=> 2 Pyruvate (R00226, EC 2.2.1.6). Catalysed by acetolactate synthase I/III small subunit: ilvN (NDN11_02790).
  2-Oxobutanoate => (S)-2-Aceto-2-hydroxybutanoate. Pyruvate + 2-Oxobutanoate <=> (S)-2-Aceto-2-hydroxybutanoate + CO2 (R08648, EC 2.2.1.6). Catalysed by acetolactate synthase I/III small subunit: ilvN.
  L-Aspartate => 4-Phospho-L-aspartate. ATP + L-Aspartate <=> ADP + 4-Phospho-L-aspartate (R00480, EC 2.7.2.4). Catalysed by aspartate kinase: NDN11_06440.
  (2S,4S)-4-Hydroxy-2,3,4,5-tetrahydrodipicolinate => 2,3,4,5-Tetrahydrodipicolinate. 2,3,4,5-Tetrahydrodipicolinate + NAD+ + H2O <=> (2S,4S)-4-Hydroxy-2,3,4,5-tetrahydrodipicolinate + NADH + H+ (R04198, EC 1.17.1.8). Catalysed by 4-hydroxy-tetrahydrodipicolinate reductase: dapB (NDN11_00220).
  (2S,4S)-4-Hydroxy-2,3,4,5-tetrahydrodipicolinate => 2,3,4,5-Tetrahydrodipicolinate. 2,3,4,5-Tetrahydrodipicolinate + NADP+ + H2O <=> (2S,4S)-4-Hydroxy-2,3,4,5-tetrahydrodipicolinate + NADPH + H+ (R04199, EC 1.17.1.8). Catalysed by 4-hydroxy-tetrahydrodipicolinate reductase: dapB.
  LL-2,6-Diaminoheptanedioate <=> meso-2,6-Diaminoheptanedioate (R02735, EC 5.1.1.7). Catalysed by diaminopimelate epimerase: dapF (NDN11_05825).
  2,3,4,5-Tetrahydrodipicolinate => N-Succinyl-2-L-amino-6-oxoheptanedioate. Succinyl-CoA + 2,3,4,5-Tetrahydrodipicolinate + H2O <=> CoA + N-Succinyl-2-L-amino-6-oxoheptanedioate (R04365, EC 2.3.1.117). Catalysed by 2,3,4,5-tetrahydropyridine-2,6-dicarboxylate N-succinyltransferase: dapD (NDN11_06125).
  L-Citrulline + L-Aspartate => N-(L-Arginino)succinate. ATP + L-Citrulline + L-Aspartate <=> AMP + Diphosphate + N-(L-Arginino)succinate (R01954, EC 6.3.4.5). Catalysed by argininosuccinate synthase: argG (NDN11_11820).
  2-Dehydro-3-deoxy-D-arabino-heptonate 7-phosphate => 3-Dehydroquinate. 2-Dehydro-3-deoxy-D-arabino-heptonate 7-phosphate <=> 3-Dehydroquinate + Orthophosphate (R03083, EC 4.2.3.4). Catalysed by 3-dehydroquinate synthase: aroB (NDN11_01440).
  Glycerone phosphate <=> D-Glyceraldehyde 3-phosphate. D-Glyceraldehyde 3-phosphate <=> Glycerone phosphate (R01015, EC 5.3.1.1). Catalysed by triosephosphate isomerase (TIM): tpiA (NDN11_16400).
  L-Threonine => 2-Oxobutanoate. L-Threonine <=> 2-Oxobutanoate + Ammonia (R00996, EC 4.3.1.19). Catalysed by threonine dehydratase: ilvA (NDN11_08325).
  L-Methionine => S-Adenosyl-L-methionine. Orthophosphate + Diphosphate + S-Adenosyl-L-methionine <=> ATP + L-Methionine + H2O (R00177, EC 2.5.1.6). Catalysed by S-adenosylmethionine synthetase: metK (NDN11_10515).
  Chorismate => Anthranilate. Chorismate + Ammonia <=> Anthranilate + Pyruvate + H2O (R00985, EC 4.1.3.27). Catalysed by anthranilate synthase component I: trpE (NDN11_16675).
  Chorismate => Anthranilate. Chorismate + L-Glutamine <=> Anthranilate + Pyruvate + L-Glutamate (R00986, EC 4.1.3.27). Catalysed by anthranilate synthase component I: trpE.
  D-Ribulose 5-phosphate <=> D-Ribose 5-phosphate. D-Ribose 5-phosphate <=> D-Ribulose 5-phosphate (R01056, EC 5.3.1.6). Catalysed by ribose 5-phosphate isomerase A: rpiA (NDN11_08330).
  O-Phospho-L-serine => L-Serine. O-Phospho-L-serine + H2O <=> L-Serine + Orthophosphate (R00582, EC 3.1.3.3). Catalysed by phosphoserine phosphatase: serB (NDN11_00400).
  Phenylpyruvate => L-Phenylalanine. L-Phenylalanine + 2-Oxoglutarate <=> Phenylpyruvate + L-Glutamate (R00694, EC 2.6.1.9). Catalysed by histidinol-phosphate aminotransferase: hisC (NDN11_03370).
  3-(4-Hydroxyphenyl)pyruvate => L-Tyrosine. L-Tyrosine + 2-Oxoglutarate <=> 3-(4-Hydroxyphenyl)pyruvate + L-Glutamate (R00734, EC 2.6.1.9). Catalysed by histidinol-phosphate aminotransferase: hisC.
  L-Serine => O-Acetyl-L-serine. L-Serine + Acetyl-CoA <=> O-Acetyl-L-serine + CoA (R00586, EC 2.3.1.30). Catalysed by serine O-acetyltransferase: cysE (NDN11_10915).
  3-(Imidazol-4-yl)-2-oxopropyl phosphate => L-Histidinol phosphate. L-Histidinol phosphate + 2-Oxoglutarate <=> 3-(Imidazol-4-yl)-2-oxopropyl phosphate + L-Glutamate (R03243, EC 2.6.1.9). Catalysed by histidinol-phosphate aminotransferase: hisC.
  L-Glutamine => L-Glutamate. 2 L-Glutamate + NADP+ <=> L-Glutamine + 2-Oxoglutarate + NADPH + H+ (R00114, EC 1.4.1.13). Catalysed by glutamate synthase (NADPH) large chain: gltB (NDN11_01450).
  L-Serine => Pyruvate. L-Serine <=> Pyruvate + Ammonia (R00220, EC 4.3.1.19). Catalysed by threonine dehydratase: ilvA.

## Modules complete in this genome
  Pentose phosphate pathway, non-oxidative phase, fructose-6P => ribose-5P (M00007)
  Isoleucine biosynthesis, threonine => 2-oxobutanoate => isoleucine (M00570)
